One subsystem of I46 (AGStecher/OMM12-Resource), a genome-scale metabolic model of [Clostridium] innocuum: 5 reactions and 3 genes.

reaction | equation | compartment | EC | gene rule | PMID
ATP:AMP phosphotransferase | H+ + ATP + AMP ⇌ 2 ADP | cytosol | 2.7.4.3 | QQR27677_1 | -
IMP:L-aspartate ligase (GDP-forming) | GTP + L-Aspartate + IMP → Phosphate + 2 H+ + GDP + Adenylosuccinate | cytosol | 6.3.4.4 | QQR26442_1 | -
N6-(1,2-dicarboxyethyl)AMP AMP-lyase (fumarate-forming) | Adenylosuccinate ⇌ AMP + Fumarate | cytosol | 4.3.2.2 | QQR26438_1 | -
1-(5'-Phosphoribosyl)-5-amino-4-(N-succinocarboxamide)-imidazole AMP-lyase | SAICAR ⇌ H+ + Fumarate + AICAR | cytosol | 4.3.2.2 | QQR26438_1 | -
ATP:dAMP phosphotransferase | H+ + ATP + dAMP ⇌ ADP + dADP | cytosol | 2.7.4.3 | QQR27677_1 | -

Subsystem: adenosine ribonucleotides de novo biosynthesis